Valine, leucine and isoleucine degradation in an organism or community that the file does not name
Subsystem of unknown_taxon_SEED_model (freiburgermsu/CommScores), a genome-scale metabolic model of an organism or community that the file does not name. It holds 7 reactions and 8 genes.
The model file names no subsystems; reactions are grouped by the subsystem or pathway that their identifiers have in BiGG, VMH, KEGG or MetaCyc, so a group may be only a fragment of its pathway.

reaction | equation | compartment | EC | gene rule | PMID
(2S,3S)-3-hydroxy-2-methylbutanoyl-CoA:NAD+ oxidoreductase | NAD + 2-methyl-3-hydroxy-butyryl-CoA ⇌ NADH + H+ + 2-Methylacetoacetyl-CoA | cytosol | 1.1.1.178, 1.1.1.35 | CF_S4_assembly.RAST.CDS.36 or CF_S4_assembly.RAST.CDS.4020 | -
acetyl CoA propanoyl CoA 2 C acetyltransferase | Acetyl-CoA + Propionyl-CoA ⇌ CoA + 2-Methylacetoacetyl-CoA | cytosol | 2.3.1.16, 2.3.1.9 | CF_S4_assembly.RAST.CDS.35 or CF_S4_assembly.RAST.CDS.35_mRNA or CF_S4_assembly.RAST.CDS.4019 or CF_S4_assembly.RAST.CDS.4019_mRNA | -
L-Isoleucine:2-oxoglutarate aminotransferase | 2-Oxoglutarate + L-Isoleucine ⇌ L-Glutamate + 3MOP | cytosol | 2.6.1.42 | CF_S4_assembly.RAST.CDS.3954 or CF_S4_assembly.RAST.CDS.3954_mRNA | -
L-Valine:2-oxoglutarate aminotransferase | 2-Oxoglutarate + L-Valine ⇌ L-Glutamate + 3-Methyl-2-oxobutanoate | cytosol | 2.6.1.42, 2.6.1.6 | CF_S4_assembly.RAST.CDS.3954 or CF_S4_assembly.RAST.CDS.3954_mRNA | -
L-Leucine:2-oxoglutarate aminotransferase | 2-Oxoglutarate + L-Leucine ⇌ L-Glutamate + 4MOP | cytosol | 2.6.1.42, 2.6.1.6, 2.6.1.67 | CF_S4_assembly.RAST.CDS.3954 or CF_S4_assembly.RAST.CDS.3954_mRNA | -
(S)-3-Hydroxyisobutyryl-CoA hydro-lyase | H2O + Methacrylyl-CoA ⇌ (S)-3-Hydroxyisobutyryl-CoA | cytosol | 4.2.1.17 | CF_S4_assembly.RAST.CDS.36 or CF_S4_assembly.RAST.CDS.4020 | -
(2S,3S)-3-Hydroxy-2-methylbutanoyl-CoA hydro-liase | 2-methyl-3-hydroxy-butyryl-CoA ⇌ H2O + Tiglyl-CoA | cytosol | 4.2.1.17 | CF_S4_assembly.RAST.CDS.36 or CF_S4_assembly.RAST.CDS.4020 | -

Genes: CF_S4_assembly.RAST.CDS.36, CF_S4_assembly.RAST.CDS.4020, CF_S4_assembly.RAST.CDS.3954, CF_S4_assembly.RAST.CDS.3954_mRNA, CF_S4_assembly.RAST.CDS.35, CF_S4_assembly.RAST.CDS.35_mRNA, CF_S4_assembly.RAST.CDS.4019, CF_S4_assembly.RAST.CDS.4019_mRNA